Fatty acid oxidation in Homo sapiens (part 2 of 3)
Subsystem of blankName (saracardoso/Metabolic_Models), a genome-scale metabolic model of Homo sapiens. It holds 455 reactions and 65 genes.

161. Transport of (S)-3-Hydroxytetradecanoyl Coenzyme A from Mitochondria into the Cytosol (MAR06586)
   (S)-3-hydroxytetradecanoyl-CoA [mitochondria] ⇌ (S)-3-hydroxytetradecanoyl-CoA [cytosol]
   Genes: DBI
   Evidence: PMID 20511713, 11859412, 16908521, 8001684

162. Fatty Acid Beta Oxidation (C16->C16Oh), Mitochondrial (MAR05329)
   FAD + H2O + palmitoyl-CoA → FADH2 + 3-Hydroxyhexadecanoyl Coenzyme A  (mitochondria)
   Genes: ACADVL and HADHA
   Evidence: PMID 9510849, 10657369

163. Transport of 3-Hydroxyhexadecanoylcoa from Mitochondria into the Cytosol (MAR06491)
   3-Hydroxyhexadecanoyl Coenzyme A [mitochondria] ⇌ 3-Hydroxyhexadecanoyl Coenzyme A [cytosol]
   Genes: DBI
   Evidence: PMID 20511713, 11859412, 16908521, 8001684

164. Fatty Acid Beta Oxidation (C18->C18Oh), Mitochondrial (MAR05371)
   FAD + H2O + stearoyl-CoA → FADH2 + (S)-3-Hydroxyoctadecanoyl Coenzyme A  (mitochondria)
   Genes: ACADVL and HADHA
   Evidence: PMID 11751554

165. Transport of (S)-3-Hydroxyoctadecanoyl Coenzyme A from Mitochondria into the Cytosol (MAR06528)
   (S)-3-Hydroxyoctadecanoyl Coenzyme A [mitochondria] ⇌ (S)-3-Hydroxyoctadecanoyl Coenzyme A [cytosol]
   Genes: DBI
   Evidence: PMID 20511713, 11859412, 16908521, 8001684

166. Beta Oxidation of Fatty Acid (MAR00874), EC 4.2.1.74
   CoA + dihomo-gamma-linolenoyl-CoA + FAD + H2O + NAD+ → acetyl-CoA + FADH2 + gamma-linolenoyl-CoA + H+ + NADH  (mitochondria)
   Genes: ACADM or ACADS

167. Beta Oxidation of Fatty Acid (MAR00799), EC 4.2.1.74
   5 CoA + gamma-linolenoyl-CoA + 5 H2O + 5 NAD+ + 2 O2 → 5 acetyl-CoA + 5 H+ + 2 H2O2 + 5 NADH + octanoyl-CoA  (mitochondria)
   Genes: ACADM or ACADS

168. Fatty Acid Beta Oxidation (C18:3->C16:3), Mitochondrial (MAR05358)
   CoA + FAD + gamma-linolenoyl-CoA + H2O + NAD+ → acetyl-CoA + FADH2 + H+ + NADH + 4,7,10-Hexadecatrienoyl Coenzyme A  (mitochondria)
   Genes: ACADVL and HADHA and HADHB
   Evidence: PMID 20195903, 20490924, 17143551

169. Fatty Acid Beta Oxidation (C16:3->C16:4), Mitochondrial (MAR05195)
   FAD + 4,7,10-Hexadecatrienoyl Coenzyme A → FADH2 + 2,4,7,10-Hexadecatetraenoyl Coenzyme A  (mitochondria)
   Genes: ACADVL
   Evidence: PMID 17374501

170. Fatty Acid Beta Oxidation (C16:4->C16:3), Mitochondrial (MAR05302)
   H+ + NADPH + 2,4,7,10-Hexadecatetraenoyl Coenzyme A → NADP+ + 3,7,10-Hexadecatrienoyl Coenzyme A  (mitochondria)
   Genes: DECR1
   Evidence: PMID 7818482

171. Isomerization (C16:3), Mitochondrial (MAR05229)
   3,7,10-Hexadecatrienoyl Coenzyme A → 2,7,10-Hexadecatrienoyl Coenzyme A  (mitochondria)
   Genes: ECI1
   Evidence: PMID 15351645

172. Fatty Acid Beta Oxidation (C16:3->C14:2), Mitochondrial (MAR05208)
   CoA + H2O + NAD+ + 2,7,10-Hexadecatrienoyl Coenzyme A → acetyl-CoA + H+ + NADH + 5,8-Tetradecadienoyl Coenzyme A  (mitochondria)
   Genes: HADHA and HADHB
   Evidence: PMID 20195903, 20490924, 17143551

173. Fatty Acid Beta Oxidation (C14:2->C12:2), Mitochondrial (MAR05123)
   CoA + FAD + H2O + NAD+ + 5,8-Tetradecadienoyl Coenzyme A → acetyl-CoA + FADH2 + H+ + NADH + 3,6-Dodecadienoyl Coenzyme A  (mitochondria)
   Genes: ACADVL and HADHA and HADHB
   Evidence: PMID 20195903, 20490924, 17143551

174. Isomerization (C12:2), Mitochondrial (MAR05075)
   3,6-Dodecadienoyl Coenzyme A → 2,6-Dodecadienoyl Coenzyme A  (mitochondria)
   Genes: ECI1
   Evidence: PMID 15351645

175. Fatty Acid Beta Oxidation (C12:2->C10:1), Mitochondrial (MAR05072)
   CoA + H2O + NAD+ + 2,6-Dodecadienoyl Coenzyme A → 4-cis-decenoyl-CoA + acetyl-CoA + H+ + NADH  (mitochondria)
   Genes: ECHS1 and HADH and ACAA2
   Evidence: PMID 20195903, 20490924, 17143551

176. Acyl Coenzyme A Oxidase (MAR04003), EC 1.3.3.6
   4-cis-decenoyl-CoA + O2 → 2-trans-4-cis-decadienoyl-CoA + H2O2  (mitochondria)
   Genes: ACOX1
   Evidence: PMID 11356164, 7775433

177. Reduction (C10:2->C10:1), Mitochondrial (MAR04970)
   2-trans-4-cis-decadienoyl-CoA + H+ + NADPH → NADP+ + trans-3-decenoyl-CoA  (mitochondria)
   Genes: DECR1
   Evidence: PMID 7818482

178. Beta Oxidation Fatty Acid (MAR00922), EC 4.2.1.74
   (8Z,11Z,14Z,17Z)-eicosatetraenoyl-CoA + CoA + FAD + H2O + NAD+ → (6Z,9Z,12Z,15Z)-octadecatetraenoyl-CoA + acetyl-CoA + FADH2 + H+ + NADH  (mitochondria)
   Genes: ACADM or ACADS

179. Beta Oxidation of Fatty Acid (MAR00818), EC 4.2.1.74
   (6Z,9Z,12Z,15Z)-octadecatetraenoyl-CoA + 5 CoA + FAD + 5 H2O + 5 NAD+ → 5 acetyl-CoA + FADH2 + 5 H+ + 5 NADH + octanoyl-CoA  (mitochondria)
   Genes: ACADM or ACADS

180. Fatty Acid Beta Oxidation (C18:4->C16:4), Mitochondrial (MAR05365)
   (6Z,9Z,12Z,15Z)-octadecatetraenoyl-CoA + CoA + FAD + H2O + NAD+ → acetyl-CoA + FADH2 + H+ + NADH + 4,7,10,13-Hexadecatetraenoyl Coenzyme A  (mitochondria)
   Genes: ACADVL and HADHA and HADHB
   Evidence: PMID 20195903, 20490924, 17143551

181. Fatty Acid Beta Oxidation (C16:4->C16:5), Mitochondrial (MAR05298)
   FAD + 4,7,10,13-Hexadecatetraenoyl Coenzyme A → FADH2 + 2,4,7,10,13-Hexadecapentaenoyl Coenzyme A  (mitochondria)
   Genes: ACADVL
   Evidence: PMID 17374501

182. Fatty Acid Beta Oxidation (C16:5->C16:4), Mitochondrial (MAR05312)
   H+ + NADPH + 2,4,7,10,13-Hexadecapentaenoyl Coenzyme A → NADP+ + 3,7,10,13-Hexadecatetraenoyl Coenzyme A  (mitochondria)
   Genes: DECR1
   Evidence: PMID 7818482

183. Isomerization (C16:4), Mitochondrial (MAR05306)
   3,7,10,13-Hexadecatetraenoyl Coenzyme A → 2,7,10,13-Hexadecatetraenoyl Coenzyme A  (mitochondria)
   Genes: ECI1
   Evidence: PMID 15351645

184. Fatty Acid Beta Oxidation (C16:4->C14:3), Mitochondrial (MAR05242)
   CoA + H2O + NAD+ + 2,7,10,13-Hexadecatetraenoyl Coenzyme A → acetyl-CoA + H+ + NADH + 5,8,11-Tetradecatrienoyl Coenzyme A  (mitochondria)
   Genes: HADHA and HADHB
   Evidence: PMID 20195903, 20490924, 17143551

185. Beta Oxidation of Long Chain Fatty Acid (MAR00930), EC 4.2.1.74
   (7Z,10Z,13Z,16Z)-docosatetraenoyl-CoA + CoA + FAD + H2O + NAD+ → acetyl-CoA + arachidonyl-CoA + FADH2 + H+ + NADH  (mitochondria)
   Genes: ACADM or ACADS

186. Beta Oxidation of Long Chain Fatty Acid (MAR00916), EC 1.3.99.3
   arachidonyl-CoA + 9 CoA + 5 FAD + 9 H2O + 9 NAD+ → 10 acetyl-CoA + 5 FADH2 + 9 H+ + 9 NADH  (mitochondria)
   Genes: ACADM or ACADS
   Evidence: PMID 2565344, 3035565

187. Beta Oxidation of Long Chain Fatty Acid (MAR00965), EC 4.2.1.74
   (4Z,7Z,10Z,13Z,16Z)-docosapentaenoyl-CoA + CoA + H2O + NAD+ + O2 → (5Z,8Z,11Z,14Z,17Z)-eicosapentaenoyl-CoA + acetyl-CoA + H+ + H2O2 + NADH  (mitochondria)
   Genes: ACADM or ACADS

188. Beta Oxidation of Fatty Acid (MAR00923), EC 4.2.1.74
   (5Z,8Z,11Z,14Z,17Z)-eicosapentaenoyl-CoA + CoA + H2O + NAD+ → (6Z,9Z,12Z,15Z)-octadecatetraenoyl-CoA + acetyl-CoA + H+ + NADH  (mitochondria)
   Genes: ACADM or ACADS

189. Beta Oxidation of Long Chain Fatty Acid (MAR00970), EC 4.2.1.74
   (4Z,7Z,10Z,13Z,16Z,19Z)-docosahexaenoyl-CoA + CoA + H2O + NAD+ → (5Z,8Z,11Z,14Z,17Z)-eicosapentaenoyl-CoA + acetyl-CoA + H+ + NADH  (mitochondria)
   Genes: ACADM or ACADS
   Evidence: PMID 2565344, 3035565

190. Beta Oxidation of Long Chain Fatty Acid (MAR00975), EC 4.2.1.74
   (15Z)-tetracosenoyl-CoA + 3 CoA + 3 H2O + 3 NAD+ + 3 O2 → 3 acetyl-CoA + 3 H+ + 3 H2O2 + 3 NADH + oleoyl-CoA  (peroxisome)
   Genes: (ACAA1 and HSD17B4 and ACOX1) or (ACAA1 and EHHADH and ACOX1)

191. Acetyl Coenzyme A C-Acyltransferase (MAR03483), EC 2.3.1.16
   3-oxo-all-cis-6,9,12,15,18-tetracosapentaenoyl-CoA + CoA + 2 H+ ⇌ acetyl-CoA + (7Z,10Z,13Z,16Z)-docosatetraenoyl-CoA  (peroxisome)
   Genes: ACAA1
   Evidence: PMID 11734209

192. Beta Oxidation of Long Chain Fatty Acid (MAR00952), EC 4.2.1.74
   CoA + H2O + NAD+ + O2 + (7Z,10Z,13Z,16Z)-docosatetraenoyl-CoA → acetyl-CoA + arachidonyl-CoA + H+ + H2O2 + NADH  (peroxisome)
   Genes: (ACAA1 and HSD17B4 and ACOX1) or (ACAA1 and EHHADH and ACOX1)

193. Palmitoyl Coenzyme A:L-Carnitine O-Palmitoyltransferase (MAR02123), EC 2.3.1.21
   arachidonyl-CoA + L-carnitine → CoA + arachidonyl-carnitine  (peroxisome)
   Genes: CPT1A and CPT2
   Evidence: PMID 1735445, 1988962, 2355017, 6361812, 7892212

194. Beta Oxidation of Long Chain Fatty Acid (MAR00977), EC 4.2.1.74
   (9Z,12Z,15Z,18Z)-tetracosatetraenoyl-CoA + CoA + H2O + NAD+ + O2 → acetyl-CoA + H+ + H2O2 + NADH + (7Z,10Z,13Z,16Z)-docosatetraenoyl-CoA  (peroxisome)
   Genes: (ACAA1 and HSD17B4 and ACOX1) or (ACAA1 and EHHADH and ACOX1)

195. Beta Oxidation of Long Chain Fatty Acid (MAR00978), EC 4.2.1.74
   (9Z,12Z,15Z,18Z,21Z)-tetracosapentaenoyl-CoA + CoA + H2O + NAD+ + O2 → acetyl-CoA + H+ + H2O2 + NADH + (7Z,10Z,13Z,16Z,19Z)-docosapentaenoyl-CoA  (peroxisome)
   Genes: (ACAA1 and HSD17B4 and ACOX1) or (ACAA1 and EHHADH and ACOX1)

196. Beta Oxidation of Long Chain Fatty Acid (MAR00982), EC 4.2.1.74
   (6Z,9Z,12Z,15Z,18Z)-tetracosapentaenoyl-CoA + CoA + H2O + NAD+ + O2 → (4Z,7Z,10Z,13Z,16Z)-docosapentaenoyl-CoA + acetyl-CoA + H+ + H2O2 + NADH  (peroxisome)
   Genes: (ACAA1 and HSD17B4 and ACOX1) or (ACAA1 and EHHADH and ACOX1)

197. Beta Oxidation of Long Chain Fatty Acid (MAR00968), EC 4.2.1.74
   (4Z,7Z,10Z,13Z,16Z)-docosapentaenoyl-CoA + CoA + H2O + NAD+ + O2 → acetyl-CoA + H+ + H2O2 + NADH + (5Z,8Z,11Z,14Z,17Z)-eicosapentaenoyl-CoA  (peroxisome)
   Genes: (ACAA1 and HSD17B4 and ACOX1) or (ACAA1 and EHHADH and ACOX1)

198. Beta Oxidation of Long Chain Fatty Acid (MAR00927), EC 4.2.1.74
   CoA + H2O + NAD+ + (5Z,8Z,11Z,14Z,17Z)-eicosapentaenoyl-CoA → acetyl-CoA + H+ + NADH + (6Z,9Z,12Z,15Z)-octadecatetraenoyl-CoA  (peroxisome)
   Genes: (ACAA1 and EHHADH and ACOX1) or (ACAA1 and HSD17B4 and ACOX1)

199. Beta Oxidation of Long Chain Fatty Acid (MAR00833), EC 4.2.1.74
   5 CoA + 5 H2O + 5 NAD+ + O2 + (6Z,9Z,12Z,15Z)-octadecatetraenoyl-CoA → 5 acetyl-CoA + 5 H+ + H2O2 + 5 NADH + octanoyl-CoA  (peroxisome)
   Genes: (ACAA1 and HSD17B4 and ACOX1) or (ACAA1 and EHHADH and ACOX1)

200. Fatty Acid Beta Oxidation (C8->C6), Peroxisomal (MAR06344)
   CoA + H2O + NAD+ + O2 + octanoyl-CoA → acetyl-CoA + H+ + H2O2 + hexanoyl-CoA + NADH  (peroxisome)
   Genes: ACAA1 and EHHADH and HSD17B4 and ACOX1
   Evidence: PMID 11411544

201. Fatty Acid Beta Oxidation (C6->C4), Peroxisomal (MAR06284)
   CoA + H2O + hexanoyl-CoA + NAD+ + O2 → acetyl-CoA + butyryl-CoA + H+ + H2O2 + NADH  (peroxisome)
   Genes: ACAA1 and EHHADH and HSD17B4 and ACOX1
   Evidence: PMID 11356164

202. Acylcoa Hydrolase, Peroxisome (MAR10377)
   H2O + hexanoyl-CoA → CoA + H+ + Hexanoate (N-C6:0)  (peroxisome) Closed in the default model.

203. Fatty Acid Beta Oxidation (C18:4->C16:4), Peroxisomal (MAR05366)
   CoA + H2O + NAD+ + O2 + (6Z,9Z,12Z,15Z)-octadecatetraenoyl-CoA → acetyl-CoA + H+ + H2O2 + NADH + 4,7,10,13-Hexadecatetraenoyl Coenzyme A  (peroxisome)
   Genes: ACAA1 and EHHADH and HSD17B4 and ACOX1
   Evidence: PMID 20558530

204. Fatty Acid Beta Oxidation (C16:4->C16:5), Peroxisomal (MAR05300)
   O2 + 4,7,10,13-Hexadecatetraenoyl Coenzyme A → H2O2 + 2,4,7,10,13-Hexadecapentaenoyl Coenzyme A  (peroxisome)
   Genes: ACOX1
   Evidence: PMID 18536048, 17458872

205. Fatty Acid Beta Oxidation (C16:5->C16:4), Peroxisomal (MAR05321)
   H+ + NADPH + 2,4,7,10,13-Hexadecapentaenoyl Coenzyme A → NADP+ + 3,7,10,13-Hexadecatetraenoyl Coenzyme A  (peroxisome)
   Genes: DECR2
   Evidence: PMID 11514237

206. Isomerization (C16:4), Peroxisomal (MAR05309)
   3,7,10,13-Hexadecatetraenoyl Coenzyme A → 2,7,10,13-Hexadecatetraenoyl Coenzyme A  (peroxisome)
   Genes: EHHADH or ECI2
   Evidence: PMID 1495956, 2303409, 10419495, 3582650

207. Fatty Acid Beta Oxidation (C16:4->C14:3), Peroxisomal (MAR05256)
   CoA + H2O + NAD+ + 2,7,10,13-Hexadecatetraenoyl Coenzyme A → acetyl-CoA + H+ + NADH + 5,8,11-Tetradecatrienoyl Coenzyme A  (peroxisome)
   Genes: ACAA1 and EHHADH and HSD17B4
   Evidence: PMID 7876265, 20558530

208. Fatty Acid Beta Oxidation (C14:3->C12:3), Peroxisomal (MAR05178)
   CoA + H2O + NAD+ + O2 + 5,8,11-Tetradecatrienoyl Coenzyme A → acetyl-CoA + H+ + H2O2 + NADH + 3,6,9-Dodecatrienoyl Coenzyme A  (peroxisome)
   Genes: ACAA1 and EHHADH and HSD17B4 and ACOX1
   Evidence: PMID 20558530

209. Isomerization (C12:3), Peroxisomal (MAR05093)
   3,6,9-Dodecatrienoyl Coenzyme A → 2,6,9-Dodecatrienoyl Coenzyme A  (peroxisome)
   Genes: EHHADH or ECI2
   Evidence: PMID 1495956, 2303409, 10419495, 3582650

210. Fatty Acid Beta Oxidation (C12:3->C10:2), Peroxisomal (MAR05086)
   CoA + H2O + NAD+ + 2,6,9-Dodecatrienoyl Coenzyme A → acetyl-CoA + H+ + NADH + 4,7-Decadienoyl Coenzyme A  (peroxisome)
   Genes: ACAA1 and EHHADH and HSD17B4
   Evidence: PMID 20558530, 20064629

211. Fatty Acid Beta Oxidation (C10:2->C10:3), Peroxisomal (MAR04981)
   O2 + 4,7-Decadienoyl Coenzyme A → H2O2 + 2,4,7-Decatrienoyl Coenzyme A  (peroxisome)
   Genes: ACOX1
   Evidence: PMID 18536048, 17458872

212. Fatty Acid Beta Oxidation (C10:3->C10:2), Peroxisomal (MAR05017)
   H+ + NADPH + 2,4,7-Decatrienoyl Coenzyme A → NADP+ + 3,7-Decadienoyl Coenzyme A  (peroxisome)
   Genes: DECR2
   Evidence: PMID 11514237

213. Isomerization (C10:2), Peroxisomal (MAR04991)
   3,7-Decadienoyl Coenzyme A → 2,7-Decadienoyl Coenzyme A  (peroxisome)
   Genes: EHHADH or ECI2
   Evidence: PMID 1495956, 2303409, 10419495, 3582650

214. Fatty Acid Beta Oxidation (C10:2->C8:1), Peroxisomal (MAR04987)
   CoA + H2O + NAD+ + 2,7-Decadienoyl Coenzyme A → acetyl-CoA + H+ + NADH + 5-Octenoyl Coenzyme A  (peroxisome)
   Genes: ACAA1 and EHHADH and HSD17B4
   Evidence: PMID 20558530

215. Fatty Acid Beta Oxidation (C8:1->C6:1), Peroxisomal (MAR06322)
   CoA + H2O + NAD+ + O2 + 5-Octenoyl Coenzyme A → acetyl-CoA + H+ + H2O2 + NADH + 3-Hexenoyl Coenzyme A  (peroxisome)
   Genes: ACAA1 and EHHADH and HSD17B4 and ACOX1
   Evidence: PMID 20558530

216. Isomerization (C6:1), Peroxisomal (MAR06282)
   3-Hexenoyl Coenzyme A → (2E)-hexenoyl-CoA  (peroxisome)
   Genes: EHHADH or ECI2
   Evidence: PMID 1495956, 2303409, 10419495, 3582650

217. Fatty Acid Beta Oxidation (C6:1->C4:0), Peroxisomal (MAR06280)
   (2E)-hexenoyl-CoA + CoA + H2O + NAD+ → acetyl-CoA + butyryl-CoA + H+ + NADH  (peroxisome)
   Genes: ACAA1 and EHHADH and HSD17B4
   Evidence: PMID 20064629

218. Fatty Acid Beta Oxidation (C22:5->C22:6), Peroxisomal (MAR05382)
   (4Z,7Z,10Z,13Z,16Z)-docosapentaenoyl-CoA + O2 → H2O2 + 2,4,7,10,13,16-Docosahexenoyl Coenzyme A  (peroxisome)
   Genes: ACOX1
   Evidence: PMID 18536048, 17458872

219. Fatty Acid Beta Oxidation (C22:6->C22:5), Peroxisomal (MAR05405)
   H+ + NADPH + 2,4,7,10,13,16-Docosahexenoyl Coenzyme A → NADP+ + 3,7,10,13,16-Docosapentenoyl Coenzyme A  (peroxisome)
   Genes: DECR2
   Evidence: PMID 11514237

220. Isomerization (C22:5), Peroxisomal (MAR05402)
   3,7,10,13,16-Docosapentenoyl Coenzyme A → 2,7,10,13,16-Docosapentenoyl Coenzyme A  (peroxisome)
   Genes: EHHADH or ECI2
   Evidence: PMID 1495956, 2303409, 10419495, 3582650

221. Fatty Acid Beta Oxidation (C22:5->C20:4), Peroxisomal (MAR05379)
   CoA + H2O + NAD+ + 2,7,10,13,16-Docosapentenoyl Coenzyme A → acetyl-CoA + H+ + NADH + 5,8,11,14-Eicosatetraenoyl Coenzyme A  (peroxisome)
   Genes: ACAA1 and EHHADH and HSD17B4
   Evidence: PMID 20064629

222. Fatty Acid Beta Oxidation (C20:4->C20:5), Peroxisomal (MAR05374)
   O2 + 5,8,11,14-Eicosatetraenoyl Coenzyme A → H2O2 + 2,5,8,11,14-Eicosapentaenoyl Coenzyme A  (peroxisome)
   Genes: ACOX1
   Evidence: PMID 18536048, 17458872

223. Fatty Acid Beta Oxidation (C20:5->C18:4), Peroxisomal (MAR05375)
   CoA + H2O + NAD+ + 2,5,8,11,14-Eicosapentaenoyl Coenzyme A → acetyl-CoA + H+ + NADH + 3,6,9,12-Octadecatetraenoyl Coenzyme A  (peroxisome)
   Genes: ACAA1 and EHHADH and HSD17B4
   Evidence: PMID 20064629

224. Isomerization (C18:4), Peroxisomal (MAR05368)
   3,6,9,12-Octadecatetraenoyl Coenzyme A → 2,6,9,12-Octadecatetraenoyl Coenzyme A  (peroxisome)
   Genes: EHHADH or ECI2
   Evidence: PMID 1495956, 2303409, 10419495, 3582650

225. Fatty Acid Beta Oxidation (C18:4->C16:3), Peroxisomal (MAR05364)
   CoA + H2O + NAD+ + 2,6,9,12-Octadecatetraenoyl Coenzyme A → acetyl-CoA + H+ + NADH + 4,7,10-Hexadecatrienoyl Coenzyme A  (peroxisome)
   Genes: ACAA1 and EHHADH and HSD17B4
   Evidence: PMID 20064629

226. Fatty Acid Beta Oxidation (C16:3->C16:4), Peroxisomal (MAR05196)
   O2 + 4,7,10-Hexadecatrienoyl Coenzyme A → H2O2 + 2,4,7,10-Hexadecatetraenoyl Coenzyme A  (peroxisome)
   Genes: ACOX1
   Evidence: PMID 18536048, 17458872

227. Fatty Acid Beta Oxidation (C16:4->C16:3), Peroxisomal (MAR05293)
   H+ + NADPH + 2,4,7,10-Hexadecatetraenoyl Coenzyme A → NADP+ + 3,7,10-Hexadecatrienoyl Coenzyme A  (peroxisome)
   Genes: DECR2
   Evidence: PMID 11514237

228. Isomerization (C16:3), Peroxisomal (MAR05235)
   3,7,10-Hexadecatrienoyl Coenzyme A → 2,7,10-Hexadecatrienoyl Coenzyme A  (peroxisome)
   Genes: EHHADH or ECI2
   Evidence: PMID 1495956, 2303409, 10419495, 3582650

229. Fatty Acid Beta Oxidation (C16:3->C14:2), Peroxisomal (MAR05193)
   CoA + H2O + NAD+ + 2,7,10-Hexadecatrienoyl Coenzyme A → acetyl-CoA + H+ + NADH + 5,8-Tetradecadienoyl Coenzyme A  (peroxisome)
   Genes: ACAA1 and EHHADH and HSD17B4
   Evidence: PMID 20558530

230. Fatty Acid Beta Oxidation (C14:2->C12:2), Peroxisomal (MAR05175)
   CoA + H2O + NAD+ + O2 + 5,8-Tetradecadienoyl Coenzyme A → acetyl-CoA + H+ + H2O2 + NADH + 3,6-Dodecadienoyl Coenzyme A  (peroxisome)
   Genes: ACAA1 and EHHADH and HSD17B4 and ACOX1
   Evidence: PMID 20558530

231. Isomerization (C12:2), Peroxisomal (MAR05081)
   3,6-Dodecadienoyl Coenzyme A → 2,6-Dodecadienoyl Coenzyme A  (peroxisome)
   Genes: EHHADH or ECI2
   Evidence: PMID 1495956, 2303409, 10419495, 3582650

232. Fatty Acid Beta Oxidation (C12:2->C10:1), Peroxisomal (MAR06483)
   CoA + H2O + NAD+ + 2,6-Dodecadienoyl Coenzyme A → 4-cis-decenoyl-CoA + acetyl-CoA + H+ + NADH  (peroxisome)
   Genes: ACAA1 and EHHADH and HSD17B4
   Evidence: PMID 20558530

233. RE1519X (MAR02818), EC 1.3.99.13
   4-cis-decenoyl-CoA + FAD → 2-trans-4-cis-decadienoyl-CoA + FADH2  (peroxisome)
   Genes: ACOX3 or ACOX1
   Evidence: PMID 10407780, 11356167, 8973539

234. Fatty Acid Beta Oxidation (C10:2->C10:1), Peroxisomal (MAR04974)
   2-trans-4-cis-decadienoyl-CoA + H+ + NADPH → NADP+ + trans-3-decenoyl-CoA  (peroxisome)
   Genes: DECR2
   Evidence: PMID 11514237

235. Fatty Acid Beta Oxidation (C10:1->C10:2), Peroxisomal (MAR04966)
   4-cis-decenoyl-CoA + O2 → 2-trans-4-cis-decadienoyl-CoA + H2O2  (peroxisome)
   Genes: ACOX1
   Evidence: PMID 18536048, 17458872

236. Beta Oxidation of Long Chain Fatty Acid (MAR01001), EC 4.2.1.74
   (6Z,9Z,12Z,15Z,18Z,21Z)-tetracosahexaenoyl-CoA + CoA + H2O + NAD+ + O2 → (4Z,7Z,10Z,13Z,16Z,19Z)-docosahexaenoyl-CoA + acetyl-CoA + H+ + H2O2 + NADH  (peroxisome)
   Genes: (ACAA1 and HSD17B4 and ACOX1) or (ACAA1 and EHHADH and ACOX1)

237. Beta Oxidation of Long Chain Fatty Acid (MAR00972), EC 4.2.1.74
   (4Z,7Z,10Z,13Z,16Z,19Z)-docosahexaenoyl-CoA + CoA + H2O + NAD+ → acetyl-CoA + H+ + NADH + (5Z,8Z,11Z,14Z,17Z)-eicosapentaenoyl-CoA  (peroxisome)
   Genes: (ACAA1 and HSD17B4 and ACOX1) or (ACAA1 and EHHADH and ACOX1)

238. Beta Oxidation of Long Chain Fatty Acid (MAR01005), EC 4.2.1.74
   CoA + H2O + hexacosanoyl-CoA + NAD+ + O2 → acetyl-CoA + H+ + H2O2 + NADH + tetracosanoyl-CoA  (peroxisome)
   Genes: (ACAA1 and HSD17B4 and ACOX1) or (ACAA1 and EHHADH and ACOX1)

239. Beta Oxidation of Long Chain Fatty Acid (MAR00974), EC 4.2.1.74
   2 CoA + 2 H2O + 2 NAD+ + 2 O2 + tetracosanoyl-CoA → 2 acetyl-CoA + eicosanoyl-CoA + 2 H+ + 2 H2O2 + 2 NADH  (peroxisome)
   Genes: (ACAA1 and HSD17B4 and ACOX1) or (ACAA1 and EHHADH and ACOX1)

240. Beta Oxidation of Long Chain Fatty Acid (MAR00872), EC 4.2.1.74
   CoA + eicosanoyl-CoA + H2O + NAD+ + O2 → acetyl-CoA + H+ + H2O2 + NADH + stearoyl-CoA  (peroxisome)
   Genes: (ACAA1 and HSD17B4 and ACOX1) or (ACAA1 and EHHADH and ACOX1)

241. Beta Oxidation of Long Chain Fatty Acid (MAR00777), EC 2.3.1.16
   CoA + H2O + NAD+ + O2 + stearoyl-CoA → acetyl-CoA + H+ + H2O2 + NADH + palmitoyl-CoA  (peroxisome)
   Genes: (ACAA1 and HSD17B4 and ACOX1) or (ACAA1 and EHHADH and ACOX1)

242. Beta Oxidation of Long Chain Fatty Acid (MAR00759), EC 4.2.1.74
   4 CoA + 4 H2O + 4 NAD+ + 4 O2 + palmitoyl-CoA → 4 acetyl-CoA + 4 H+ + 4 H2O2 + 4 NADH + octanoyl-CoA  (peroxisome)
   Genes: (ACAA1 and HSD17B4 and ACOX1) or (ACAA1 and EHHADH and ACOX1)

243. Palmitoyl Coenzyme A:L-Carnitine O-Palmitoyltransferase (MAR02121), EC 2.3.1.21
   L-carnitine + palmitoyl-CoA ⇌ CoA + L-palmitoylcarnitine  (peroxisome)
   Genes: CPT1A and CPT2
   Evidence: PMID 1735445, 1988962, 2355017, 6361812, 7892212

244. Fatty Acid Beta Oxidation (C16->C14), Peroxisomal (MAR05327)
   CoA + H2O + NAD+ + O2 + palmitoyl-CoA → acetyl-CoA + H+ + H2O2 + myristoyl-CoA + NADH  (peroxisome)
   Genes: ACAA1 and EHHADH and HSD17B4 and ACOX1
   Evidence: PMID 11411544, 7876265

245. Fatty Acid Beta Oxidation (C14->C12), Peroxisomal (MAR05180)
   CoA + H2O + myristoyl-CoA + NAD+ + O2 → acetyl-CoA + H+ + H2O2 + lauroyl-CoA + NADH  (peroxisome)
   Genes: ACAA1 and EHHADH and HSD17B4 and ACOX1
   Evidence: PMID 11411544

246. Fatty Acid Beta Oxidation (C12->C10), Peroxisomal (MAR05097)
   CoA + H2O + lauroyl-CoA + NAD+ + O2 → acetyl-CoA + decanoyl-CoA + H+ + H2O2 + NADH  (peroxisome)
   Genes: ACAA1 and EHHADH and HSD17B4 and ACOX1
   Evidence: PMID 11411544

247. Fatty Acid Beta Oxidation (C10->C8), Peroxisomal (MAR05025)
   CoA + decanoyl-CoA + H2O + NAD+ + O2 → acetyl-CoA + H+ + H2O2 + NADH + octanoyl-CoA  (peroxisome)
   Genes: ACAA1 and EHHADH and HSD17B4 and ACOX1
   Evidence: PMID 11411544

248. Fatty Acid Beta Oxidation (C24->C22), Peroxisomal (MAR05431)
   CoA + H2O + NAD+ + O2 + tetracosanoyl-CoA → acetyl-CoA + docosanoyl-CoA + H+ + H2O2 + NADH  (peroxisome)
   Genes: ACAA1 and EHHADH and HSD17B4 and ACOX1
   Evidence: PMID 2117919

249. Fatty Acid Beta Oxidation (C22->C20), Peroxisomal (MAR05421)
   CoA + docosanoyl-CoA + H2O + NAD+ + O2 → acetyl-CoA + eicosanoyl-CoA + H+ + H2O2 + NADH  (peroxisome)
   Genes: ACAA1 and EHHADH and HSD17B4 and ACOX1
   Evidence: PMID 11124748

250. Heptadecanoate Transport into the Mitochondria (MAR01452), EC 1.1.1.88
   heptadecanoylcarnitine [cytosol] ⇌ heptadecanoylcarnitine [mitochondria]
   Genes: SLC25A20
   Evidence: PMID 14598172

251. Lecithin-Cholesterol Acyltransferase (MAR01475), EC 2.3.1.43
   cholesterol + PC-LD pool → cholesterol-ester pool + 2-lysolecithin pool  (extracellular)
   Genes: LCAT
   Evidence: PMID 11435418, 11966470

252. Transport into the Mitochondria (Carnitine) (MAR01486), EC 4.4.1.5
   (6Z,9Z)-octadecadienoylcarnitine [cytosol] ⇌ (6Z,9Z)-octadecadienoylcarnitine [mitochondria]
   Genes: SLC25A20

253. Transport into the Mitochondria (Carnitine) (MAR01487)
   linoleic-carnitine [cytosol] ⇌ linoleic-carnitine [mitochondria]
   Genes: SLC25A20

254. Transport into the Mitochondria (Carnitine) (MAR01492)
   gamma-linolenoylcarnitine [cytosol] ⇌ gamma-linolenoylcarnitine [mitochondria]
   Genes: SLC25A20

255. Transport into the Cytosol from Peroxisome (Carnitine) (MAR01587)
   O-propanoylcarnitine [peroxisome] → O-propanoylcarnitine [cytosol]
   Evidence: PMID 7654220 Closed in the default model.

256. Transport into the Mitochondria from Cytosol (Carnitine) (MAR01588)
   O-propanoylcarnitine [cytosol] ⇌ O-propanoylcarnitine [mitochondria]
   Genes: SLC25A20
   Evidence: PMID 7654220

257. Pentadecanoate Transport into the Mitochondria (MAR01671), EC 4.2.1.17
   pentadecanoylcarnitine [cytosol] ⇌ pentadecanoylcarnitine [mitochondria]
   Genes: SLC25A20
   Evidence: PMID 14598172

258. Transport into the Mitochondria (Carnitine) (MAR01721), EC 2.4.99.7
   (6Z,9Z,12Z,15Z)-octadecatetraenoylcarnitine [cytosol] ⇌ (6Z,9Z,12Z,15Z)-octadecatetraenoylcarnitine [mitochondria]
   Genes: SLC25A20

259. Transport into the Mitochondria (Carnitine) (MAR01755)
   (9Z,12Z,15Z,18Z,21Z)-tetracosapentaenoylcarnitine [cytosol] ⇌ (9Z,12Z,15Z,18Z,21Z)-tetracosapentaenoylcarnitine [mitochondria]
   Genes: SLC25A20

260. Transport into the Mitochondria (Carnitine) (MAR01763), EC 3.6.1.15
   (6Z,9Z,12Z,15Z,18Z)-tetracosapentaenoylcarnitine [cytosol] ⇌ (6Z,9Z,12Z,15Z,18Z)-tetracosapentaenoylcarnitine [mitochondria]
   Genes: SLC25A20

261. Transport into the Mitochondria (Carnitine) (MAR01775)
   (9Z,12Z,15Z,18Z)-tetracosatetraenoylcarnitine [cytosol] ⇌ (9Z,12Z,15Z,18Z)-tetracosatetraenoylcarnitine [mitochondria]
   Genes: SLC25A20

262. Transport into the Mitochondria (Carnitine) (MAR01799), EC 1.11.1.7
   (5Z,8Z,11Z,14Z,17Z)-eicosapentaenoylcarnitine [cytosol] ⇌ (5Z,8Z,11Z,14Z,17Z)-eicosapentaenoylcarnitine [mitochondria]
   Genes: SLC25A20

263. Transport into the Mitochondria (Carnitine) (MAR01814), EC 2.7.1.28
   tetradecenoylcarnitine(5) [cytosol] ⇌ tetradecenoylcarnitine(5) [mitochondria]
   Genes: SLC25A20

264. Palmitoyl Coenzyme A:L-Carnitine O-Palmitoyltransferase (MAR02122), EC 2.3.1.21
   L-carnitine + linoleoyl-CoA → CoA + linoleic-carnitine  (peroxisome)
   Genes: CPT1A and CPT2
   Evidence: PMID 1735445, 1988962, 2355017, 6361812, 7892212

265. Long-Chain-Fatty-Acid---Coa Ligase (MAR02310), EC 6.2.1.3
   ATP + CoA + palmitolate → AMP + PPi + (2E)-hexadecenoyl-CoA  (endoplasmic reticulum)
   Genes: ACSL4 or ACSL3 or ACSBG2 or SLC27A2 or ACSL1 or ACSL6 or ACSL5
   Evidence: PMID 8584017

266. Long-Chain-Fatty-Acid---Coa Ligase (MAR02312), EC 6.2.1.3
   ATP + CoA + palmitolate → AMP + PPi + (2E)-hexadecenoyl-CoA  (cytosol)
   Genes: ACSL4 or ACSL3 or ACSBG2 or SLC27A2 or ACSL1 or ACSL6 or ACSL5
   Evidence: PMID 8584017

267. Long-Chain-Fatty-Acid---Coa Ligase (MAR02313), EC 6.2.1.3
   ATP + CoA + 8 H+ + stearidonic acid → AMP + PPi + stearoyl-CoA  (endoplasmic reticulum)
   Genes: ACSL4 or ACSL3 or ACSBG2 or SLC27A2 or ACSL1 or ACSL6 or ACSL5
   Evidence: PMID 8584017

268. Long-Chain-Fatty-Acid---Coa Ligase (MAR02314), EC 6.2.1.3
   ATP + CoA + linolenate → AMP + gamma-linolenoyl-CoA + PPi  (endoplasmic reticulum)
   Genes: ACSL4 or ACSL3 or ACSBG2 or SLC27A2 or ACSL1 or ACSL6 or ACSL5
   Evidence: PMID 8584017

269. Long-Chain-Acyl Coenzyme A Dehydrogenase (MAR02381), EC 2.3.1.86
   3-oxooleoyl-CoA + CoA → acetyl-CoA + palmitoleoyl-CoA  (mitochondria)
   Genes: (HADHB and ACAA2) or (ACAA1 and HADHB)

270. RE1516X (MAR02804), EC 1.3.99.13
   FAD + linoleoyl-CoA ⇌ FADH2 + trans,cis,cis-2,9,12-octadecatrienoyl-CoA  (peroxisome)
   Genes: ACOX3 or ACOX1
   Evidence: PMID 10407780, 11356167, 8973539

271. RE1517X (MAR02808), EC 1.3.99.13
   cis,cis-palmito-7,10-dienoyl-CoA + FAD ⇌ FADH2 + trans,cis,cis-2,7,10-hexadecatrienoyl-CoA  (peroxisome)
   Genes: ACOX3 or ACOX1
   Evidence: PMID 10407780, 11356167, 8973539

272. RE1518X (MAR02810), EC 1.3.99.13
   cis,cis-myristo-5,8-dienoyl-CoA + FAD ⇌ FADH2 + trans-2-cis,cis-5,8-tetradecatrienoyl-CoA  (peroxisome)
   Genes: ACOX3 or ACOX1
   Evidence: PMID 10407780, 11356167, 8973539

273. Long-Chain-Fatty-Acid- Coenzyme A Ligase (MAR03273), EC 6.2.1.3
   ATP + CoA + palmitolate → AMP + palmitoleoyl-CoA + PPi  (mitochondria)
   Genes: ACSL4 or ACSL3 or ACSL1 or ACSL6 or ACSL5
   Evidence: PMID 10479480, 9784915

274. RE2913X (MAR03276), EC 1.3.99.3
   FAD + palmitoleoyl-CoA ⇌ FADH2 + trans,cis-hexadeca-2,9-dienoyl-CoA  (peroxisome)
   Genes: ACOX3 or ACOX1
   Evidence: PMID 1047780, 11135616, 8973539

275. RE2914X (MAR03289), EC 1.3.99.3
   (7Z)-tetradecenoyl-CoA + FAD ⇌ FADH2 + trans,cis-myristo-2,7-dienoyl-CoA  (peroxisome)
   Genes: ACOX3 or ACOX1
   Evidence: PMID 1047780, 11135616, 8973539

276. Acyl Coenzyme A Oxidase (MAR03371), EC 1.3.3.6
   cis,cis-myristo-5,8-dienoyl-CoA + O2 → H2O2 + trans-2-cis,cis-5,8-tetradecatrienoyl-CoA  (mitochondria)
   Genes: ACOX1
   Evidence: PMID 10407780, 7775433

277. Dodecenoyl Coenzyme A Isomerase (MAR03374), EC 5.3.3.8
   trans-2-cis,cis-5,8-tetradecatrienoyl-CoA ⇌ (3E,5Z,8Z)-Tetradecatrienoyl Coenzyme A  (mitochondria)
   Genes: EHHADH or ECI1 or ECI2
   Evidence: PMID 10407780, 7775433

278. RE3000M (MAR03376), EC 2.3.1.16
   (3E,5Z,8Z)-Tetradecatrienoyl Coenzyme A ⇌ Trans-2-Cis,Cis-4,8-Tetradecatrienoyl Coenzyme A  (mitochondria)
   Genes: ECH1
   Evidence: PMID 10407780, 7775433

279. 2,4-Dienoyl Coenzyme A Reductase (NADPH) (MAR03377), EC 1.3.1.34
   H+ + NADPH + Trans-2-Cis,Cis-4,8-Tetradecatrienoyl Coenzyme A ⇌ NADP+ + Trans-3-Cis-8-Tetradecadienoyl Coenzyme A  (mitochondria)
   Genes: DECR1
   Evidence: PMID 10407780, 7775433

280. Dodecenoyl Coenzyme A Isomerase (MAR03378), EC 5.3.3.8
   Trans-2-Cis-8-Tetradecadienoyl Coenzyme A ⇌ Trans-3-Cis-8-Tetradecadienoyl Coenzyme A  (mitochondria)
   Genes: EHHADH or ECI1 or ECI2
   Evidence: PMID 10407780, 7775433

281. Enoyl Coenzyme A Hydratase (MAR03379), EC 4.2.1.17
   H2O + Trans-2-Cis-8-Tetradecadienoyl Coenzyme A ⇌ (3S)-3-Hydroxy-Cis-8-Tetradecenoyl Coenzyme A  (mitochondria)
   Genes: HADHA or EHHADH or ECHS1 or HADHB
   Evidence: PMID 10407780, 7775433

282. 3-Hydroxyacyl Coenzyme A Dehydrogenase (MAR03380), EC 1.1.1.35
   NAD+ + (3S)-3-Hydroxy-Cis-8-Tetradecenoyl Coenzyme A ⇌ H+ + NADH + 3-Oxo-Cis-8-Tetradecenoyl Coenzyme A  (mitochondria)
   Genes: HSD17B10 or EHHADH or HSD17B4 or HADH
   Evidence: PMID 10407780, 7775433

283. Phytanate- Coenzyme A Ligase (MAR03389), EC 6.2.1.24
   ATP + CoA + phytanic acid ⇌ AMP + PPi + 3(S)-Phytanoyl Coenzyme A  (peroxisome)
   Genes: SLC27A2
   Evidence: PMID 11356164

284. Phytanoyl Coenzyme A Dioxygenase (MAR03384), EC 1.14.11.18
   AKG + O2 + 3(S)-Phytanoyl Coenzyme A → CO2 + succinate + 3(S)-2-Hydroxyphytanoyl Coenzyme A  (peroxisome)
   Genes: PHYH
   Evidence: PMID 8954107

285. RE3072X (MAR03385), EC 1.2.1.3
   3(S)-2-Hydroxyphytanoyl Coenzyme A ⇌ 2(S)-pristanal + formyl-CoA  (peroxisome)
   Genes: HACL1
   Evidence: PMID 10468558

286. Long-Chain-Aldehyde Dehydrogenase (MAR03386), EC 1.2.1.48
   2(S)-pristanal + H2O + NAD+ ⇌ 2 H+ + NADH + pristanic acid  (peroxisome)
   Evidence: PMID 11356164, 9662422

287. Long-Chain-Fatty-Acid- Coenzyme A Ligase (MAR03387), EC 6.2.1.3
   ATP + CoA + pristanic acid ⇌ (2S)-pristanoyl-CoA + AMP + PPi  (peroxisome)
   Genes: ACSL4 or ACSL3 or SLC27A2 or ACSL1 or ACSL6 or ACSL5
   Evidence: PMID 11060359, 11356164

288. Fatty Acid Activation (C15), Peroxisomal (MAR05183)
   ATP + CoA + pristanic acid → AMP + PPi + Pristanoyl Coenzyme A  (peroxisome)
   Genes: SLC27A2
   Evidence: PMID 11591435, 10198260

289. Peroxisomal Lumped Long Chain Fatty Acid Oxidation (MAR01600), EC 3.1.4.17
   3 CoA + 3 H2O + 3 NAD+ + 2 O2 + Pristanoyl Coenzyme A → acetyl-CoA + 5 H+ + 2 H2O2 + 3 NADH + 2 propanoyl-CoA + 4,8-Dimethylnonanoyl Coenzyme A  (peroxisome)
   Genes: ACAA1 and ACOX3 and EHHADH and HSD17B4
   Evidence: PMID 11591435, 12814641, 15599942, 1679347, 7487879, 8188243

290. Carnitine Dimethyl Nonanoyl Transferase, Revsible, Peroxisomal (MAR00139), EC 2.3.1.7
   L-carnitine + 4,8-Dimethylnonanoyl Coenzyme A ⇌ CoA + 4,8-dimethylnonanoylcarnitine  (peroxisome)
   Genes: CROT or CRAT
   Evidence: PMID 15464416, 7829107

291. Peroxisomal Acyl Coenzyme A Thioesterase (MAR01674)
   H2O + Pristanoyl Coenzyme A → CoA + H+ + pristanic acid  (peroxisome)
   Genes: ACOT2
   Evidence: PMID 10944470

292. Fatty Acid Beta Oxidation (C15Br->C13Br), Peroxisomal (MAR05184)
   CoA + H2O + NAD+ + O2 + Pristanoyl Coenzyme A → 4,8,12-trimethyltridecanoyl-CoA + H+ + H2O2 + NADH + propanoyl-CoA  (peroxisome)
   Genes: ACAA1 and ACOX3 and EHHADH and HSD17B4
   Evidence: PMID 11591435

293. Fatty Acid Beta Oxidation (C13Br->C11Br), Peroxisomal (MAR05108)
   4,8,12-trimethyltridecanoyl-CoA + CoA + H2O + NAD+ + O2 → acetyl-CoA + H+ + H2O2 + NADH + 2,6,10-Trimethyl Undecanoyl Coenzyme A  (peroxisome)
   Genes: ACAA1 and ACOX3 and EHHADH and HSD17B4
   Evidence: PMID 11591435

294. Fatty Acid Beta Oxidation (C11Br->C9Br), Peroxisomal (MAR05028)
   CoA + H2O + NAD+ + O2 + 2,6,10-Trimethyl Undecanoyl Coenzyme A → H+ + H2O2 + NADH + propanoyl-CoA + 4,8-Dimethylnonanoyl Coenzyme A  (peroxisome)
   Genes: ACAA1 and ACOX3 and EHHADH and HSD17B4
   Evidence: PMID 11591435

295. RE3110R (MAR03399), EC 3.3.2.9
   (6Z,9Z,12Z,15Z)-octadecatetraenoyl-CoA + H+ + malonyl-CoA → CO2 + CoA + 3-keto-eicosa-8,11,14,17-all-cis-tetraenoyl-CoA  (endoplasmic reticulum)
   Genes: ELOVL5 or ELOVL1 or ELOVL6 or ELOVL2
   Evidence: PMID 10970790

296. RE3112R (MAR03401), EC 3.1.3.59
   H+ + NADPH + 3-keto-eicosa-8,11,14,17-all-cis-tetraenoyl-CoA ⇌ NADP+ + 3(S)-hydroxy-all-cis-8,11,14,17-eicosatetraenoyl-CoA  (endoplasmic reticulum)
   Genes: ELOVL1
   Evidence: PMID 10970790

297. RE3113R (MAR03402)
   3(S)-hydroxy-all-cis-8,11,14,17-eicosatetraenoyl-CoA ⇌ H2O + eicosa-(2E,8Z,11Z,14Z,17Z)-pentaenoyl-CoA  (endoplasmic reticulum)
   Genes: ELOVL1
   Evidence: PMID 10970790

298. RE3106R (MAR03395)
   H+ + NADPH + eicosa-(2E,8Z,11Z,14Z,17Z)-pentaenoyl-CoA ⇌ (8Z,11Z,14Z,17Z)-eicosatetraenoyl-CoA + NADP+  (endoplasmic reticulum)
   Genes: ELOVL1
   Evidence: PMID 10970790

299. RE3170R (MAR03500)
   (8Z,11Z,14Z,17Z)-eicosatetraenoyl-CoA + H+ + malonyl-CoA → CO2 + CoA + 3-oxo-docosa-10,13,16,19-all-cis-tetraenoyl-CoA  (endoplasmic reticulum)
   Genes: ELOVL5 or ELOVL1 or ELOVL6 or ELOVL2
   Evidence: PMID 10970790

300. RE3171R (MAR03502), EC 6.2.1.3
   H+ + NADPH + 3-oxo-docosa-10,13,16,19-all-cis-tetraenoyl-CoA ⇌ NADP+ + 3(S)-hydroxy-docosa-10,13,16,19-all-cis-tetraenoyl-CoA  (endoplasmic reticulum)
   Genes: ELOVL1
   Evidence: PMID 10970790

301. RE3172R (MAR03504)
   3(S)-hydroxy-docosa-10,13,16,19-all-cis-tetraenoyl-CoA ⇌ H2O + trans,cis,cis,cis,cis-2,10,13,16,19-docosapentaenoyl-CoA  (endoplasmic reticulum)
   Genes: ELOVL1
   Evidence: PMID 10970790

302. RE3169R (MAR03499), EC 1.1.1.35
   H+ + NADPH + trans,cis,cis,cis,cis-2,10,13,16,19-docosapentaenoyl-CoA ⇌ 10,13,16,19-docosatetraenoyl-CoA + NADP+  (endoplasmic reticulum)
   Genes: ELOVL1
   Evidence: PMID 10970790

303. RE3174R (MAR03516)
   10,13,16,19-docosatetraenoyl-CoA + H+ + malonyl-CoA → CO2 + CoA + 3-oxo-tetracosa-12,15,18,21-all-cis-tetraenoyl-CoA  (endoplasmic reticulum)
   Genes: ELOVL5 or ELOVL1 or ELOVL6 or ELOVL2
   Evidence: PMID 10970790

304. RE3175R (MAR03518)
   H+ + NADPH + 3-oxo-tetracosa-12,15,18,21-all-cis-tetraenoyl-CoA ⇌ NADP+ + 3(S)-hydroxy-tetracosa-12,15,18,21-all-cis-tetraenoyl-CoA  (endoplasmic reticulum)
   Genes: ELOVL1
   Evidence: PMID 10970790

305. RE3176R (MAR03535)
   3(S)-hydroxy-tetracosa-12,15,18,21-all-cis-tetraenoyl-CoA ⇌ H2O + trans,cis,cis,cis,cis-2,12,15,18,21-tetracosapentaenoyl-CoA  (endoplasmic reticulum)
   Genes: ELOVL1
   Evidence: PMID 10970790